# Cardiolipin Biosynthesis CL(14:0/15:1(11Z)/15:1(9Z)/20:1(11Z)) (SMP0007951, PW008809)

Organism: Saccharomyces cerevisiae
Category: Metabolic

## Summary
The biosynthesis of cardiolipin (CL) begins in the endoplasmic reticulum. Glycerone phosphate interacts with an NADPH resulting in the release of NADP and glycerol 3-phosphate. Glycerol 3-phosphate reacts with glycerol-3-phosphate O-acyltransferase resulting in the release of 1-acyl-sn-glycerol 3-phosphate (lysophosphatidic acid or LysoPA). The resulting compound reacts with an acyl-CoA via lysophosphatidate acyltransferase, resulting in the release of a phosphatidic acid (PA or 1,2-diacyl-sn-glycerol 3-phosphate). Phosphatidic acid is transported to the mitochondrial outer membrane. Once in, it gets transported into the mitochondrial inner membrane. The phosphatidic acid reacts with cytidine triphosphate through a phosphatidate cytidyltransferase resulting in the release of a CDP-diacylglycerol (CDP-DG). The resulting compound reacts with a glycerol 3-phosphate through a CDP-diacylglycerol-glycerol-3-phosphate 3-phosphatidyltransferase resulting in the release of cytidine monophosphate and phosphatidylglycerophosphate (PGP). PGP reacts with phosphatidylglycerophosphatase GEP4 resulting in the release of phosphatidylglycerol (PG). PG reacts with a CDP-DG through a cardiolipin synthase resulting in the release of CL and cytidine monophosphate. Cardiolipin remodelling begins with the removal of an acyl chain to form 1-monolysocardiolipin (1-MLCL) via the lipase Cld1p. This is followed by the enzyme Taz1p transferring an acyl chain from a phospholipid (e.g. phosphatidylcholine) to reform cardiolipin.

## Steps
1. Hydrogen Ion + Glycerone phosphate + NADPH => NADP + Glycerol 3-phosphate
2. (2E)-Hexadecenoyl-CoA + Glycerol 3-phosphate => Coenzyme A + 1-palmitoylglycerol 3-phosphate; enzyme: Glycerol-3-phosphate O-acyltransferase (GPT2, SCT1)
3. Palmityl-CoA + 1-palmitoylglycerol 3-phosphate => Coenzyme A + PA(14:0/15:1(11Z)); enzyme: oleoyl-CoA: lysophosphatidate acyltransferase (LOA1, ALE1, TGL4, SLC1, TGL5)
4. Transport: PA(14:0/15:1(11Z)) [Mitochondrial Outer Membrane] => PA(14:0/15:1(11Z)) [Inner Membrane]; transporter: Ups1/Mdm35p heterodimer (UPS1, MDM35)
5. Transport: PA(14:0/15:1(11Z)) [Endoplasmic Reticulum] => PA(14:0/15:1(11Z)) [Mitochondrial Outer Membrane]; transporter: ERMES COMPLEX (MMM1, MDM12, MDM10, MDM34)
6. Cytidine triphosphate + PA(14:0/15:1(11Z)) + Hydrogen Ion => CDP-DG(14:0/15:1(11Z)) + Pyrophosphate; enzyme: Phosphatidate cytidylyltransferase (CDS1, TAM41); EC 2.7.7.41
7. CDP-DG(14:0/15:1(11Z)) + Glycerol 3-phosphate => Cytidine monophosphate + PGP(16:0/16:0) + Hydrogen Ion; enzyme: CDP-diacylglycerol--glycerol-3-phosphate 3-phosphatidyltransferase (PGS1); EC 2.7.8.5
8. Water + PGP(16:0/16:0) => PG(16:0/16:0) + Phosphate; enzyme: Phosphatidylglycerophosphatase GEP4, mitochondrial (GEP4); EC 3.1.3.27
9. PG(16:0/16:0) + CDP-DG(15:1(9Z)/20:1(11Z)) => Cytidine monophosphate + Hydrogen Ion + CL(14:0/15:1(11Z)/15:1(9Z)/20:1(11Z)); enzyme: Cardiolipin synthase (CMP-forming) (CRD1); EC 2.7.8.41
10. CL(14:0/15:1(11Z)/15:1(9Z)/20:1(11Z)) => CL(14:0/15:1(11Z)/15:1(9Z)/20:1(11Z)) (the change is not specified)
11. CL(14:0/15:1(11Z)/15:1(9Z)/20:1(11Z)) => 1-MLCL(0:0/16:0/16:0/16:0); enzyme: lipase Cldp1 (CENPK1137D_3078)
12. 1-MLCL(0:0/16:0/16:0/16:0) => 2-MLCL(16:0/16:0/16:0/0:0)
13. 2-MLCL(16:0/16:0/16:0/0:0) => 2-MLCL(16:0/16:0/16:0/0:0) (the change is not specified)
14. 2-MLCL(16:0/16:0/16:0/0:0) => CL(14:0/15:1(11Z)/15:1(9Z)/20:1(11Z)); enzyme: transacylase Taz1p (CENPK1137D_1833)

## Proteins
Glycerol-3-phosphate O-acyltransferase 2 (GPT2, P36148); Glycerol-3-phosphate O-acyltransferase 1 (SCT1, P32784); acyl-CoA:lyso-phospholipid acyltransferase (ALE1, Q08548); Probable 1-acyl-sn-glycerol-3-phosphate acyltransferase (SLC1, P33333); Lipase 4 (TGL4, P36165); Lysophosphatidic acid:oleoyl-CoA acyltransferase 1 (LOA1, Q06508); Lipase 5 (TGL5, Q12043); CDP-diacylglycerol--glycerol-3-phosphate 3-phosphatidyltransferase (PGS1, P25578); Phosphatidate cytidylyltransferase, mitochondrial (TAM41, P53230); Phosphatidylglycerophosphatase GEP4, mitochondrial (GEP4, P38812); Protein UPS1, mitochondrial (UPS1, Q05776); Mitochondrial distribution and morphology protein 34 (MDM34, P53083); Phosphatidate cytidylyltransferase (CDS1, P38221); Mitochondrial distribution and morphology protein 35 (MDM35, O60200); Maintenance of mitochondrial morphology protein 1 (MMM1, P41800); Mitochondrial distribution and morphology protein 10 (MDM10, P18409); Mitochondrial distribution and morphology protein 12 (MDM12, Q92328); Cardiolipin synthase (CMP-forming) (CRD1, Q07560); lipase Cldp1 (CENPK1137D_3078, N1P9W4); transacylase Taz1p (CENPK1137D_1833, N1NWI7)

## Metabolites
(2E)-Hexadecenoyl-CoA; 1-MLCL(0:0/16:0/16:0/16:0); 1-palmitoylglycerol 3-phosphate; 2-MLCL(16:0/16:0/16:0/0:0); CDP-DG(14:0/15:1(11Z)); CDP-DG(15:1(9Z)/20:1(11Z)); CL(14:0/15:1(11Z)/15:1(9Z)/20:1(11Z)); Coenzyme A; Cytidine monophosphate; Cytidine triphosphate; Glycerol 3-phosphate; Glycerone phosphate; Hydrogen Ion; NADP; NADPH; PA(14:0/15:1(11Z)); PG(16:0/16:0); PGP(16:0/16:0); Palmityl-CoA; Phosphate; Pyrophosphate; Water